meoh_v2_KBase_model (marichards/methanococcus): Pantothenate and CoA biosynthesis
Organism: an organism or community that the file does not name
10 reactions and 9 genes.
The model file names no subsystems; reactions are grouped by the subsystem or pathway that their identifiers have in BiGG, VMH, KEGG or MetaCyc, so a group may be only a fragment of its pathway.

- PAN + ATP <-> ADP + 4-phosphopantothenate in the cytosol_0. ATP:pantothenate 4'-phosphotransferase (EC 2.7.1.33), encoded by kb|g.575.peg.398.
- L-Cysteine + CTP + 4-phosphopantothenate -> CMP + (R)-4'-Phosphopantothenoyl-L-cysteine + PPi in the cytosol_0. phosphopantothenate-cysteine ligase (EC 6.3.2.5), encoded by kb|g.575.peg.204 or kb|g.575.peg.1606.
- (R)-4'-Phosphopantothenoyl-L-cysteine + H+ -> Phosphopantetheine + CO2 in the cytosol_0. N-[(R)-4'-Phosphopantothenoyl]-L-cysteine carboxy-lyase (EC 4.1.1.36), encoded by (kb|g.575.peg.204 or kb|g.575.peg.1606) and (kb|g.575.peg.204 or kb|g.575.peg.1606).
- Phosphopantetheine + ATP <-> Dephospho-CoA + PPi in the cytosol_0. ATP:pantetheine-4'-phosphate adenylyltransferase (EC 2.7.7.3), encoded by kb|g.575.peg.1093.
- Dephospho-CoA + ATP -> CoA + ADP in the cytosol_0. ATP:dephospho-CoA 3'-phosphotransferase (EC 2.7.1.24), encoded by kb|g.575.peg.1071 or kb|g.575.peg.1282.
- ATP + L-Cysteine + 4-phosphopantothenate -> AMP + (R)-4'-Phosphopantothenoyl-L-cysteine + PPi in the cytosol_0. 4 Phosphopantothenate L cysteine ligase (EC 6.3.2.5, 6.3.2.51), encoded by kb|g.575.peg.204 or kb|g.575.peg.1606.
- ALCTT + NADPH + H+ <-> NADP + 2,3-Dihydroxy-isovalerate in the cytosol_0. 2,3-Dihydroxy-3-methylbutanoate:NADP+ oxidoreductase (isomerizing) (EC 1.1.1.86), encoded by kb|g.575.peg.654.
- 2,3-Dihydroxy-isovalerate -> 3-Methyl-2-oxobutanoate + H2O in the cytosol_0. 2,3-Dihydroxy-3-methylbutanoate hydro-lyase (EC 4.2.1.9), encoded by kb|g.575.peg.318.
- Pantoate + NADP <-> 2-Dehydropantoate + NADPH + H+ in the cytosol_0. Pantoate NADP 2 oxidoreductase (EC 1.1.1.169), encoded by kb|g.575.peg.672 or kb|g.575.peg.654.
- CoA + apo-ACP -> ACP + Adenosine 3-5-bisphosphate in the cytosol_0. CoA:apo-[acyl-carrier-protein] pantetheinephosphotransferase (EC 2.7.8.-, 2.7.8.7), encoded by unknown gene.